Tryptophan metabolism in Escherichia coli P0299917 7
Subsystem of AGORA2 Escherichia coli P0299917 7, a genome-scale metabolic model of Escherichia coli P0299917 7, version 2.01. It holds 11 reactions and 12 genes.

- 2 Acetyl-CoA <-> Acetoacetyl-CoA + CoA in the cytosol. Acetyl Coenzyme A C-Acetyltransferase (EC 2.3.1.9), encoded by (ECP02999177_RS21435 or ECP02999177_RS13305) or (ECP02999177_RS13305 or ECP02999177_RS21435 or ECP02999177_RS15825).
- chorismate + L-glutamine -> anthranilate + L-glutamate + H+ + Pyruvate in the cytosol. anthranilate synthase (EC 4.1.3.27), encoded by 1116053.3.1457_1.peg.
- anthranilate + 5-Phospho-alpha-D-ribose 1-diphosphate -> Diphosphate + N-(5-Phospho-D-ribosyl)anthranilate in the cytosol. anthranilate phosphoribosyltransferase (EC 2.4.2.18), encoded by 1116053.3.1456_5.peg.
- N-(5-Phospho-D-ribosyl)anthranilate <-> 1-(2-Carboxyphenylamino)-1-deoxy-D-ribulose 5-phosphate in the cytosol. phosphoribosylanthranilate isomerase (EC 5.3.1.24), encoded by 1116053.3.1455_9_6.peg.
- 1-(2-Carboxyphenylamino)-1-deoxy-D-ribulose 5-phosphate + H+ -> C-(3-Indolyl)-glycerol 3-phosphate + CO2 + H2O in the cytosol. indole-3-glycerol-phosphate synthase (EC 4.1.1.48), encoded by 1116053.3.1455_9_6.peg.
- C-(3-Indolyl)-glycerol 3-phosphate + L-serine -> Glyceraldehyde 3-phosphate + H2O + L-tryptophan in the cytosol. tryptophan synthase (indoleglycerol phosphate) (EC 4.2.1.20), encoded by 1116053.3.1453_10.peg or 1116053.3.1454_11.peg.
- C-(3-Indolyl)-glycerol 3-phosphate <-> Glyceraldehyde 3-phosphate + Indole in the cytosol. (1S,2R)-1-C-(indol-3-yl)glycerol 3-phosphate (EC 4.2.1.20), encoded by ECP02999177_RS07345 and ECP02999177_RS07340.
- Indole + L-serine -> H2O + L-tryptophan in the cytosol. tryptophan synthase (indole) (EC 4.2.1.122, 4.2.1.20), encoded by ECP02999177_RS07345 and ECP02999177_RS07340.
- O2 + L-tryptophan -> CO2 + H2O + Indole-3-acetamide in the cytosol. Tryptophan 2-monooxygenase (EC 1.13.12.3), no gene assigned.
- H2O + L-tryptophan -> Indole + Ammonium + Pyruvate in the cytosol. Tryptophanase (L-tryptophan) irreversible, no gene assigned.
- chorismate + Ammonium -> anthranilate + H2O + H+ + Pyruvate in the cytosol. anthranilate synthase 2 (EC 4.1.3.27), encoded by ECP02999177_RS07360 and ECP02999177_RS07355.

Genes: ECP02999177_RS21435, ECP02999177_RS13305, ECP02999177_RS15825, 1116053.3.1456_5.peg, 1116053.3.1457_1.peg, ECP02999177_RS07360, ECP02999177_RS07355, 1116053.3.1455_9_6.peg, 1116053.3.1453_10.peg, 1116053.3.1454_11.peg, ECP02999177_RS07345, ECP02999177_RS07340